HB (cumbof/muODE): Exchange and demand reactions
Organism: an organism or community that the file does not name
157 reactions.

Boundary reactions, extracellular space, both ways: H2O; Phosphate; D-Glucose; Zn2+; L-Lysine; Sulfate; L-Arginine; L-Leucine; L-Histidine; L-Proline; Co2+; L-Valine; L-Threonine; Ni2+; L-Isoleucine; fe3; H+; Na+; L-Methionine; L-Cysteine; L-Tyrosine; NH3; Ca2+; Cu2+; Fe2+; K+; Cl-; L-Serine; Acetate; H2S; Mg; Mn2+; L-Tryptophan; L-Phenylalanine; PAN.
Boundary reactions, extracellular space, leaves the system: Taurocholate; Taurine; Cholate; Glycochenodeoxycholate; Glycine; Chenodiol; Taurochenodeoxycholate; Glycocholate; L-Glutamate; Heme; L-Aspartate; L-Glutamine; Ornithine; Glycerol-3-phosphate; D-Ribose; Galactose; Putrescine; Xylose; Maltose; L-Arabinose; Spermidine; H2S2O3; Thiamin; Uracil; Cytidine; XAN; Guanosine; L-Malate; L-Alanine; BIOT; Pyruvate; Glycolate; N-Acetyl-D-glucosamine; L-Asparagine; Cd2+; CELB; Cytosine; D-Fructose; Fumarate; GABA; GLUM; Glycerol; L-Inositol; LACT; L-Lactate; Amylotriose; D-Mannose; Melibiose; D-Mannitol; Molybdate; Puromycin; L-Rhamnose; Succinate; Sucrose; Xanthosine; Ribitol; L-Fucose; Carnitine; gamma-butyrobetaine; D-Lactate; D-Galactonate; Hg2+; Maltotetraose; Pb; D-Arabinose; Maltoheptaose; TRHL; Maltodextrin; Itaconate; Stachyose; Clavulanate; (2,1-beta-D-fructan); beta-Lactose; Lacto-N-biose; Folate; starch (n=27, 3xalpha1-6, 23xalpha1-4)-e0; Maltotridecaose-e0; Maltoundecaose-e0; Maltooctaose-e0; Maltohexaose-e0; starch (n=19, 3xalpha1-6, 15xalpha1-4)-e0; N-Acetyl-D-chondrosamine; Cellulose-e0; Xylan-b-1-4-e0; CO2; O2; 5-Methylthio-D-ribose; Propionate; Urea; (R)-1,2-Propanediol; 1,2-Propanediol; Acetaldehyde; HCN; DMSO; Methyl sulfide; Ethanol; Formaldehyde; D-Glyceraldehyde; H2O2; H2; indol; Nitrous oxide; NO; Propanal; (CH3)3NO; MTTL; Methane; CO; Methanol; N2; hn; n-Butanol; Acetone; 1,3-Propanediol; Skatole; Butyrate; Oxalate; Formate; GLCN; Adenosine.
Boundary reactions, cytosol, leaves the system: p-Cresol; Biomass.